# Biosynthesis of nucleotide sugars - Metallosphaera sedula MJ1HA
KEGG pathway memj01250
Organism: Metallosphaera sedula MJ1HA (Prokaryotes > Archaea > Thermoproteota > Metallosphaera)
Genes are placed on KEGG's reference pathway by orthology. The organism may not use every step.
Class: Pathway map

[UDP-GalNAc biosynthesis, Fru-6P => UDP-GalNAc (module M01002, complete in this genome)]
1) D-Fructose 6-phosphate => D-Glucosamine 6-phosphate. L-Glutamine + D-Fructose 6-phosphate <=> L-Glutamate + D-Glucosamine 6-phosphate (R00768, EC 2.6.1.16). Catalysed by glutamine---fructose-6-phosphate transaminase (isomerizing): MJ1HA_1827.
2) D-Glucosamine 6-phosphate <=> D-Galactosamine 6-phosphate (R12220, EC 5.1.3.42). Catalysed by D-glucosamine-6-phosphate 4-epimerase: MJ1HA_2118, MJ1HA_2349.
3) D-Galactosamine 6-phosphate <=> alpha-D-Galactosamine 1-phosphate (R12221, EC 5.4.2.13). Catalysed by phosphogalactosamine/phosphoglucosamine mutase: MJ1HA_0308.
4) alpha-D-Galactosamine 1-phosphate => N-Acetyl-alpha-D-galactosamine 1-phosphate. Acetyl-CoA + alpha-D-Galactosamine 1-phosphate <=> CoA + N-Acetyl-alpha-D-galactosamine 1-phosphate (R12242, EC 2.3.1.276). Catalysed by UDP-N-acetylglucosamine diphosphorylase / glucose-1-phosphate thymidylyltransferase / UDP-N-acetylgalactosamine diphosphorylase / glucosamine-1-phosphate N-acetyltransferase / galactosamine-1-phosphate N-acetyltransferase: MJ1HA_0154.
5) N-Acetyl-alpha-D-galactosamine 1-phosphate => UDP-N-acetyl-D-galactosamine. UTP + N-Acetyl-alpha-D-galactosamine 1-phosphate <=> Diphosphate + UDP-N-acetyl-D-galactosamine (R10183, EC 2.7.7.83). Catalysed by UDP-N-acetylglucosamine diphosphorylase / glucose-1-phosphate thymidylyltransferase / UDP-N-acetylgalactosamine diphosphorylase / glucosamine-1-phosphate N-acetyltransferase / galactosamine-1-phosphate N-acetyltransferase: MJ1HA_0154.

[dTDP-L-Rha biosynthesis, Glc-1P => dTDP-L-Rha (module M00793, complete in this genome)]
1) D-Glucose 1-phosphate => dTDP-glucose. dTTP + D-Glucose 1-phosphate <=> Diphosphate + dTDP-glucose (R02328, EC 2.7.7.24). Catalysed by glucose-1-phosphate thymidylyltransferase: MJ1HA_1828, MJ1HA_2102; UDP-N-acetylglucosamine diphosphorylase / glucose-1-phosphate thymidylyltransferase / UDP-N-acetylgalactosamine diphosphorylase / glucosamine-1-phosphate N-acetyltransferase / galactosamine-1-phosphate N-acetyltransferase: MJ1HA_0154.
2) dTDP-glucose => dTDP-4-oxo-6-deoxy-D-glucose. dTDP-glucose <=> dTDP-4-oxo-6-deoxy-D-glucose + H2O (R06513, EC 4.2.1.46). Catalysed by dTDP-glucose 4,6-dehydratase: MJ1HA_2112.
3) dTDP-4-oxo-6-deoxy-D-glucose <=> dTDP-4-dehydro-beta-L-rhamnose (R06514, EC 5.1.3.13). Catalysed by dTDP-4-dehydrorhamnose 3,5-epimerase: MJ1HA_2113.
4) dTDP-4-dehydro-beta-L-rhamnose => dTDP-L-rhamnose. dTDP-L-rhamnose + NADP+ <=> dTDP-4-dehydro-beta-L-rhamnose + NADPH + H+ (R02777, EC 1.1.1.133). Catalysed by dTDP-4-dehydrorhamnose reductase: MJ1HA_0846, MJ1HA_1456.

[UDP-GlcNAc biosynthesis, prokaryotes, Fru-6P => UDP-GlcNAc (module M00909, complete in this genome)]
1) D-Fructose 6-phosphate => D-Glucosamine 6-phosphate. Reaction R00768 (MJ1HA_1827), as in step 1 of module M01002.
2) D-Glucosamine 6-phosphate => alpha-D-Glucosamine 1-phosphate. alpha-D-Glucosamine 1-phosphate <=> D-Glucosamine 6-phosphate (R02060, EC 5.4.2.10). Catalysed by phosphogalactosamine/phosphoglucosamine mutase: MJ1HA_0308.
3) alpha-D-Glucosamine 1-phosphate => N-Acetyl-alpha-D-glucosamine 1-phosphate. Acetyl-CoA + alpha-D-Glucosamine 1-phosphate <=> CoA + N-Acetyl-alpha-D-glucosamine 1-phosphate (R05332, EC 2.3.1.157). Catalysed by UDP-N-acetylglucosamine diphosphorylase / glucose-1-phosphate thymidylyltransferase / UDP-N-acetylgalactosamine diphosphorylase / glucosamine-1-phosphate N-acetyltransferase / galactosamine-1-phosphate N-acetyltransferase: MJ1HA_0154.
4) N-Acetyl-alpha-D-glucosamine 1-phosphate => UDP-N-acetyl-alpha-D-glucosamine. UTP + N-Acetyl-alpha-D-glucosamine 1-phosphate <=> Diphosphate + UDP-N-acetyl-alpha-D-glucosamine (R00416, EC 2.7.7.23). Catalysed by UDP-N-acetylglucosamine diphosphorylase / glucose-1-phosphate thymidylyltransferase / UDP-N-acetylgalactosamine diphosphorylase / glucosamine-1-phosphate N-acetyltransferase / galactosamine-1-phosphate N-acetyltransferase: MJ1HA_0154.

[GDP-Man biosynthesis, Fru-6P => GDP-Man (module M01000, complete in this genome)]
1) D-Fructose 6-phosphate <=> D-Mannose 6-phosphate. D-Mannose 6-phosphate <=> D-Fructose 6-phosphate (R00772, EC 5.3.1.8). Catalysed by glucose/mannose-6-phosphate isomerase: MJ1HA_2118, MJ1HA_2349.
2) D-Mannose 6-phosphate <=> D-Mannose 1-phosphate (R01818, EC 5.4.2.8). Catalysed by phosphomannomutase / phosphoglucomutase: MJ1HA_0308.
3) D-Mannose 1-phosphate => GDP-mannose. GTP + D-Mannose 1-phosphate <=> Diphosphate + GDP-mannose (R00885, EC 2.7.7.13). Catalysed by mannose-1-phosphate guanylyltransferase: MJ1HA_2156.

[UDP-Glc biosynthesis, Glc => UDP-Glc (module M00549, partly present)]
1) alpha-D-Glucose => alpha-D-Glucose 6-phosphate. Reaction R01786 or R02189. No gene is listed for this step.
2) alpha-D-Glucose 6-phosphate => D-Glucose 1-phosphate. D-Glucose 1-phosphate <=> alpha-D-Glucose 6-phosphate (R00959, EC 5.4.2.2). Catalysed by phosphomannomutase / phosphoglucomutase: MJ1HA_0308.
3) D-Glucose 1-phosphate => UDP-glucose. UTP + D-Glucose 1-phosphate <=> Diphosphate + UDP-glucose (R00289, EC 2.7.7.9). Catalysed by UTP--glucose-1-phosphate uridylyltransferase: MJ1HA_2068.

[UDP-Xyl/L-Ara biosynthesis, UDP-Glc => UDP-Xyl => UDP-L-Ala (module M00997, partly present)]
1) UDP-glucose => UDP-glucuronate. UDP-glucose + H2O + 2 NAD+ <=> UDP-glucuronate + 2 NADH + 2 H+ (R00286, EC 1.1.1.22). Catalysed by UDPglucose 6-dehydrogenase: MJ1HA_2067.
2) UDP-glucuronate => UDP-D-xylose. UDP-glucuronate <=> UDP-D-xylose + CO2 (R01384, EC 4.1.1.35). Catalysed by UDP-glucuronate decarboxylase: MJ1HA_2066.
3) UDP-D-xylose <=> UDP-L-arabinose. Reaction R01473. No gene is listed for this step.

[Further reactions]
GDP-mannose => GDP-4-dehydro-6-deoxy-D-mannose. GDP-mannose <=> GDP-4-dehydro-6-deoxy-D-mannose + H2O (R00888, EC 4.2.1.47). Catalysed by GDPmannose 4,6-dehydratase: MJ1HA_2111.
UDP-glucose <=> UDP-alpha-D-galactose (R00291, EC 5.1.3.2). Catalysed by UDP-glucose 4-epimerase: MJ1HA_0253.
alpha-D-Glucose 6-phosphate <=> D-Fructose 6-phosphate (R13199, EC 5.3.1.9). Catalysed by glucose/mannose-6-phosphate isomerase: MJ1HA_2118, MJ1HA_2349.
UDP-glucose => UDP-6-sulfoquinovose. UDP-glucose + Sulfite <=> UDP-6-sulfoquinovose + H2O (R05775, EC 3.13.1.1). Catalysed by UDP-sulfoquinovose synthase: MJ1HA_0327.

[Modules complete in this genome]
dTDP-L-Rha biosynthesis, Glc-1P => dTDP-L-Rha (M00793)
UDP-GlcNAc biosynthesis, prokaryotes, Fru-6P => UDP-GlcNAc (M00909)
UDP-GalNAc biosynthesis, Fru-6P => UDP-GalNAc (M01002)
GDP-Man biosynthesis, Fru-6P => GDP-Man (M01000)
